One subsystem of AGORA2 Klebsiella pneumoniae subsp pneumoniae KPNIH21, a genome-scale metabolic model of Klebsiella pneumoniae subsp pneumoniae KPNIH21, version 2.01: 26 reactions and 26 genes.
Reactions are grouped by the subsystem they have in other AGORA2 strains.

- S-Adenosyl-L-methionine + zymosterol <=> S-Adenosyl-L-homocysteine + Fecosterol + proton in the cytoplasm. S-Adenosyl-L-methionine:zymosterol C-methyltransferase, encoded by KPNIH21_RS13705 or WP_002915933.1.
- S-Adenosyl-L-methionine + Cycloartenol <=> 24-Methylenecycloartanol + S-Adenosyl-L-homocysteine + proton in the cytoplasm. S-Adenosyl-L-methionine: Cycloartenol Methyltransferase, encoded by KPNIH21_RS13705 or WP_002915933.1.
- Protein N6,N6-dimethyl-L-lysine + S-Adenosyl-L-methionine <=> Protein N6,N6,N6-trimethyl-L-lysine + S-Adenosyl-L-homocysteine in the cytoplasm. S-Adenosyl-L-methionine:cytochrome-c-L-lysine N6-methyltransferase, encoded by KPNIH21_RS26060.
- S-Adenosyl-L-methionine + Calmodulin L-lysine <=> S-Adenosyl-L-homocysteine + Calmodulin N6-methyl-L-lysine + proton in the cytoplasm. S-Adenosyl-L-methionine:calmodulin-L-lysine N6-methyltransferase, encoded by KPNIH21_RS26060.
- 16-Methoxy-2,3-dihydro-3-hydroxytabersonine + S-Adenosyl-L-methionine <=> S-Adenosyl-L-homocysteine + Deacetoxyvindoline + proton in the cytoplasm. S-adenosyl-L-methionine:16-methoxy-2,3-dihydro-3-hydroxytabersonine N-methyltransferase, encoded by WP_002888841.1 or KPNIH21_RS11175.
- S-Adenosyl-L-methionine + Apigenin <=> Acacetin + S-Adenosyl-L-homocysteine + proton in the cytoplasm. S-Adenosyl-L-methionine:5,7,4-trihydroxyflavone 4-O-methyltransferase, encoded by KPNIH21_RS24500 or WP_002907788.1.
- 2,7-Dihydroxy-4-methoxyisoflavanone <=> Formononetin + Water in the cytoplasm. 2,7-dihydroxy-4-methoxyisoflavanone hydro-lyase, encoded by WP_002894164.1.
- Caffeoyl-CoA + Pelargonidin 3,5-di-beta-D-glucoside <=> Coenzyme A + proton + Pelargonidin 3-glucoside 5-caffeoylglucoside in the cytoplasm. hydroxycinnamoyl-CoA:anthocyanidin 3,5-diglucoside 5-O-glucoside-6-O-hydroxycinnamoyltransferase, encoded by KPNIH21_RS18570.
- Caffeoyl-CoA + Delphinidin 3,5-diglucoside <=> Coenzyme A + Delphinidin 3-glucoside 5-caffoyl-glucoside + proton in the cytoplasm. hydroxycinnamoyl-CoA:anthocyanidin 3,5-diglucoside 5-O-glucoside-6-O-hydroxycinnamoyltransferase, encoded by KPNIH21_RS18570.
- 4-coumaroyl-CoA(4-) + Pelargonidin 3,5-di-beta-D-glucoside <=> Pelargonidin 3-O-beta-D-glucoside 5-O-(6-coumaroyl-beta-D-glucoside) + Coenzyme A in the cytoplasm. hydroxycinnamoyl-CoA:anthocyanidin 3,5-diglucoside 5-O-glucoside-6-O-hydroxycinnamoyltransferase, encoded by KPNIH21_RS18570.
- 4-coumaroyl-CoA(4-) + Delphinidin 3,5-diglucoside <=> Delphinidin 3-O-beta-D-glucoside 5-O-(6-coumaroyl-beta-D-glucoside) + Coenzyme A in the cytoplasm. hydroxycinnamoyl-CoA:anthocyanidin 3,5-diglucoside 5-O-glucoside-6-O-hydroxycinnamoyltransferase, encoded by KPNIH21_RS18570.
- Caffeoyl-CoA + Cyanin <=> Cyanidin 3-glucoside 5-caffeoylglucoside + Coenzyme A + proton in the cytoplasm. hydroxycinnamoyl-CoA:anthocyanidin 3,5-diglucoside 5-O-glucoside-6-O-hydroxycinnamoyltransferase, encoded by KPNIH21_RS18570.
- 4-coumaroyl-CoA(4-) + Cyanin <=> Cyanidin 3-O-beta-D-glucoside 5-O-(6-coumaroyl-beta-D-glucoside) + Coenzyme A in the cytoplasm. hydroxycinnamoyl-CoA:anthocyanidin 3,5-diglucoside 5-O-glucoside-6-O-hydroxycinnamoyltransferase, encoded by KPNIH21_RS18570.
- 2-Hydroxy-2,3-dihydrogenistein <=> Genistein + Water in the cytoplasm. 2-hydroxy-2,3-dihydrogenistein hydro-lyase (genistein-forming), encoded by WP_002894164.1.
- anthranilate + Malonyl-CoA <=> Coenzyme A + N-Malonylanthranilate in the cytoplasm. Malonyl-CoA:anthranilate N-malonyltransferase, encoded by WP_002889295.1 or KPNIH21_RS10980.
- 4-Methylcatechol + O2 <=> 3-Methyl-cis,cis-muconate + 2 proton in the cytoplasm. 4-Methylcatechol:oxygen 1,2-oxidoreductase(decyclizing), encoded by WP_002906469.1 or KPNIH21_RS25140.
- Nicotinamide adenine dinucleotide + (R)-Mandelate <=> Benzoylformate + proton + Nicotinamide adenine dinucleotide - reduced in the cytoplasm. (R)-mandelate:NAD+ 2-oxidoreductase, encoded by WP_002905425.1 or KPNIH21_RS12290 or WP_002913227.1 or WP_002920570.1 or KPNIH21_RS22315.
- O2 + Quercetin <=> 2-Protocatechoylphloroglucinolcarboxylate + carbon monoxide in the cytoplasm. quercetin:oxygen 2,3-oxidoreductase (decyclizing), encoded by WP_002898931.1 or WP_002920779.1.
- Water + Nicotinamide adenine dinucleotide + (R)-(+)-Citronellal <=> Citronellate + 2 proton + Nicotinamide adenine dinucleotide - reduced in the cytoplasm. (R)-(+)-Citronellal:NAD+ Oxidoreductase, encoded by KPNIH21_RS12290 or WP_002913227.1 or WP_002920570.1 or KPNIH21_RS22315 or WP_002905425.1.
- Water + Nicotinamide adenine dinucleotide + (S)-3,7-Dimethyloct-6-enal <=> Citronellate + 2 proton + Nicotinamide adenine dinucleotide - reduced in the cytoplasm. (S)-(-)-Citronellal:NAD+ Oxidoreductase, encoded by KPNIH21_RS22315 or WP_002920570.1 or WP_002913227.1 or KPNIH21_RS12290 or WP_002905425.1.
- trans-Cinnamate + UDPglucose <=> trans-Cinnamoyl beta-D-glucoside + UDP in the cytoplasm. UDPglucose:trans-cinnamate beta-D-glucosyltransferase, encoded by WP_002883321.1.
- 2,7,4-Trihydroxyisoflavanone <=> Daidzein + Water in the cytoplasm. 2,7,4-trihydroxyisoflavanone hydro-lyase (daidzein-forming), encoded by WP_002894164.1.
- Nicotinamide adenine dinucleotide phosphate + Thiomorpholine 3-carboxylate <=> 3,4-Dehydrothiomorpholine-3-carboxylate + proton + Nicotinamide adenine dinucleotide phosphate - reduced in the cytoplasm. thiomorpholine-3-carboxylate:NADP+ 5,6-oxidoreductase, encoded by WP_002898812.1 or KPNIH21_RS05875.
- Nicotinamide adenine dinucleotide + Thiomorpholine 3-carboxylate <=> 3,4-Dehydrothiomorpholine-3-carboxylate + proton + Nicotinamide adenine dinucleotide - reduced in the cytoplasm. thiomorpholine-3-carboxylate:NAD+ 5,6-oxidoreductase, encoded by WP_002898812.1 or KPNIH21_RS05875.
- Violaxanthin <=> Neoxanthin in the cytoplasm. violaxanthin-neoxanthin isomerase (epoxide-opening), encoded by KPNIH21_RS27445 or KPNIH21_RS17710 or KPNIH21_RS12370.
- 9-cis-Neoxanthin <=> 9-cis-Violaxanthin in the cytoplasm. violaxanthin-neoxanthin isomerase (epoxide-opening), encoded by KPNIH21_RS27445 or KPNIH21_RS17710 or KPNIH21_RS12370.

Genes: KPNIH21_RS13705, WP_002915933.1, KPNIH21_RS26060, WP_002894164.1, KPNIH21_RS18570, WP_002889295.1, KPNIH21_RS10980, WP_002906469.1, KPNIH21_RS25140, WP_002888841.1, KPNIH21_RS11175, WP_002905425.1, KPNIH21_RS12290, WP_002913227.1, WP_002920570.1, KPNIH21_RS22315, WP_002898931.1, WP_002920779.1, KPNIH21_RS24500, WP_002907788.1, WP_002883321.1, WP_002898812.1, KPNIH21_RS05875, KPNIH21_RS27445, KPNIH21_RS17710, KPNIH21_RS12370

Subsystem: Flavonoid, isoflavonoid, and polyphenol metabolism